Glycerophospholipid metabolism in Lacticaseibacillus rhamnosus
Subsystem of Lactobacillus rhamnosus strain 389_LRHA (Tjmoutinho/Lactobacillus), a genome-scale metabolic model of Lacticaseibacillus rhamnosus. It holds 10 reactions and 18 genes.
The model file names no subsystems; reactions are grouped by the subsystem or pathway that their identifiers have in BiGG, VMH, KEGG or MetaCyc, so a group may be only a fragment of its pathway.

reaction | equation | compartment | EC | gene rule | PMID
rxn00758_c: sn-Glycero-3-phosphocholine glycerophosphohydrolase | H2O + Glycerophosphocholine -> H+ + Glycerol-3-phosphate + Choline | cytosol | 3.1.4.2, 3.1.4.46 | 47715__SBML_DOTgSBML_DOT__peg_._120 or 47715__SBML_DOTgSBML_DOT__peg_._1693 or 47715__SBML_DOTgSBML_DOT__peg_._3437 or 47715__SBML_DOTgSBML_DOT__peg_._5449 or 47715__SBML_DOTgSBML_DOT__peg_._6063 or 47715__SBML_DOTgSBML_DOT__peg_._6127 | -
rxn00612_c: sn-Glycerol-3-phosphate:NADP+ 2-oxidoreductase | NADP + Glycerol-3-phosphate <-> NADPH + H+ + Glycerone-phosphate | cytosol | 1.1.1.94 | (47715__SBML_DOTgSBML_DOT__peg_._1802 or 47715__SBML_DOTgSBML_DOT__peg_._5855) or (47715__SBML_DOTgSBML_DOT__peg_._1802 or 47715__SBML_DOTgSBML_DOT__peg_._5855) | -
rxn00611_c: sn-Glycerol-3-phosphate:NAD+ 2-oxidoreductase | NAD + Glycerol-3-phosphate <-> NADH + H+ + Glycerone-phosphate | cytosol | 1.1.1.8, 1.1.1.94 | (47715__SBML_DOTgSBML_DOT__peg_._1802 or 47715__SBML_DOTgSBML_DOT__peg_._5855) or (47715__SBML_DOTgSBML_DOT__peg_._1802 or 47715__SBML_DOTgSBML_DOT__peg_._5855) | -
rxn05919_c: Acyl-CoA:glycerone-phosphate O-acyltransferase | Glycerone-phosphate + Acyl-CoA <-> CoA + Acylglycerone phosphate | cytosol | 2.3.1.42 | 47715__SBML_DOTgSBML_DOT__peg_._1346 or 47715__SBML_DOTgSBML_DOT__peg_._270 | -
rxn00616_c: sn-Glycerol-3-phosphate:(acceptor) 2-oxidoreductase | FAD + H+ + Glycerol-3-phosphate <-> Glycerone-phosphate + FADH2 | cytosol | 1.1.5.3, 1.1.99.5 | 47715__SBML_DOTgSBML_DOT__peg_._3307 or 47715__SBML_DOTgSBML_DOT__peg_._514 | -
rxn01073_c: sn-Glycero-3-phosphoethanolamine glycerophosphohydrolase | H2O + Glycerophosphoethanolamine <-> H+ + Glycerol-3-phosphate + Aminoethanol | cytosol | 3.1.4.2, 3.1.4.46 | 47715__SBML_DOTgSBML_DOT__peg_._120 or 47715__SBML_DOTgSBML_DOT__peg_._1693 or 47715__SBML_DOTgSBML_DOT__peg_._3437 or 47715__SBML_DOTgSBML_DOT__peg_._5449 or 47715__SBML_DOTgSBML_DOT__peg_._6063 or 47715__SBML_DOTgSBML_DOT__peg_._6127 | -
rxn00621_c: CTP:sn-glycerol-3-phosphate cytidylyltransferase | CTP + Glycerol-3-phosphate -> PPi + CDPglycerol | cytosol | 2.7.7.39 | - | -
rxn00539_c: ethanolamine ammonia-lyase (acetaldehyde-forming) | Aminoethanol <-> NH3 + Acetaldehyde | cytosol | 4.3.1.7 | 47715__SBML_DOTgSBML_DOT__peg_._4585 or 47715__SBML_DOTgSBML_DOT__peg_._6118 | -
rxn00751_c: ATP:choline phosphotransferase | ATP + Choline <-> ADP + H+ + Phosphocholine | cytosol | 2.7.1.32 | 47715__SBML_DOTgSBML_DOT__peg_._2623 or 47715__SBML_DOTgSBML_DOT__peg_._3330 | -
rxn01479_c: CTP:ethanolamine-phosphate cytidylyltransferase | CTP + Phosphoethanolamine <-> PPi + CDPethanolamine | cytosol | 2.7.7.14 | 47715__SBML_DOTgSBML_DOT__peg_._4059 or 47715__SBML_DOTgSBML_DOT__peg_._860 | -

Genes: 47715__SBML_DOTgSBML_DOT__peg_._4585, 47715__SBML_DOTgSBML_DOT__peg_._6118, 47715__SBML_DOTgSBML_DOT__peg_._1802, 47715__SBML_DOTgSBML_DOT__peg_._5855, 47715__SBML_DOTgSBML_DOT__peg_._120, 47715__SBML_DOTgSBML_DOT__peg_._1693, 47715__SBML_DOTgSBML_DOT__peg_._3437, 47715__SBML_DOTgSBML_DOT__peg_._5449, 47715__SBML_DOTgSBML_DOT__peg_._6063, 47715__SBML_DOTgSBML_DOT__peg_._6127, 47715__SBML_DOTgSBML_DOT__peg_._4059, 47715__SBML_DOTgSBML_DOT__peg_._860, 47715__SBML_DOTgSBML_DOT__peg_._2623, 47715__SBML_DOTgSBML_DOT__peg_._3330, 47715__SBML_DOTgSBML_DOT__peg_._1346, 47715__SBML_DOTgSBML_DOT__peg_._270, 47715__SBML_DOTgSBML_DOT__peg_._3307, 47715__SBML_DOTgSBML_DOT__peg_._514